. (ModelSEED/MicrobiomeNotebooks): Purine metabolism
Organism: Mediterraneibacter gnavus ATCC 29149
58 reactions and 50 genes.
The model file names no subsystems; reactions are grouped by the subsystem or pathway that their identifiers have in BiGG, VMH, KEGG or MetaCyc, so a group may be only a fragment of its pathway.

1. XTP pyrophosphohydrolase (rxn01962_c0), EC 3.6.1.-, 3.6.1.19, 3.6.1.66
   H2O + XTP → PPi + 2 H+ + XMP  (cytosol)
   Genes: MMHOAN_12220

2. Xanthosine-5'-phosphate:L-glutamine amido-ligase (AMP-forming) (rxn00917_c0), EC 6.3.5.2
   H2O + ATP + L-Glutamine + XMP → PPi + AMP + L-Glutamate + 3 H+ + GMP  (cytosol)
   Genes: MMHOAN_13645 or MMHOAN_13645

3. ATP:GMP phosphotransferase (rxn00239_c0), EC 2.7.4.8
   ATP + H+ + GMP ⇌ ADP + GDP  (cytosol)
   Genes: MMHOAN_00145 or MMHOAN_07270 or MMHOAN_00145

4. Guanosine 5'-monophosphate phosphohydrolase (rxn00913_c0), EC 3.1.3.5
   H2O + GMP → Phosphate + Guanosine  (cytosol)

5. guanosine:phosphate alpha-D-ribosyltransferase (rxn01548_c0), EC 2.4.2.1, 2.4.2.15
   Phosphate + Guanosine ⇌ Guanine + Ribose 1-phosphate  (cytosol)
   Genes: MMHOAN_11875

6. GMP:diphosphate 5-phospho-alpha-D-ribosyltransferase (rxn00915_c0), EC 2.4.2.22, 2.4.2.7, 2.4.2.8
   PRPP + Guanine → PPi + H+ + GMP  (cytosol)
   Genes: MMHOAN_14485

7. Deoxyguanosine:orthophosphate ribosyltransferase (rxn01446_c0), EC 2.4.2.1, 2.4.2.4
   Phosphate + Deoxyguanosine ⇌ Guanine + deoxyribose-1-phosphate  (cytosol)
   Genes: MMHOAN_11875

8. Guanine aminohydrolase (rxn01225_c0), EC 3.5.4.3
   H2O + H+ + Guanine → NH3 + XAN  (cytosol)
   Genes: MMHOAN_04390 or MMHOAN_06775 or MMHOAN_06780

9. hypoxanthine:NAD+ oxidoreductase (rxn01297_c0), EC 1.17.1.4
   H2O + NAD + HYXN ⇌ NADH + H+ + XAN  (cytosol)
   Genes: MMHOAN_04400 and MMHOAN_04405 and (MMHOAN_03895 or MMHOAN_04395)

10. xanthine:NAD+ oxidoreductase (rxn01522_c0), EC 1.1.1.204, 1.17.1.4
   H2O + NAD + XAN → NADH + H+ + Urate  (cytosol)
   Genes: MMHOAN_04400 and MMHOAN_04405 and (MMHOAN_03895 or MMHOAN_04395)

11. XMP:pyrophosphate phosphoribosyltransferase (rxn01544_c0), EC 2.4.2.22, 2.4.2.8
   PRPP + XAN → PPi + H+ + XMP  (cytosol)
   Genes: MMHOAN_00970

12. IMP:NAD+ oxidoreductase (rxn00834_c0), EC 1.1.1.205
   H2O + NAD + IMP ⇌ NADH + H+ + XMP  (cytosol)
   Genes: MMHOAN_03605

13. Xanthosine:orthophosphate ribosyltransferase (rxn01649_c0), EC 2.4.2.-, 2.4.2.1
   Phosphate + Xanthosine ⇌ XAN + Ribose 1-phosphate  (cytosol)
   Genes: MMHOAN_11875

14. inosine:phosphate alpha-D-ribosyltransferase (rxn01358_c0), EC 2.4.2.1, 2.4.2.15
   Phosphate + Inosine ⇌ HYXN + Ribose 1-phosphate  (cytosol)
   Genes: MMHOAN_11875

15. IMP:diphosphate phospho-D-ribosyltransferase (rxn00836_c0), EC 2.4.2.8
   PRPP + HYXN → PPi + H+ + IMP  (cytosol)
   Genes: MMHOAN_14485

16. IMP:L-aspartate ligase (GDP-forming) (rxn00838_c0), EC 6.3.4.4
   GTP + L-Aspartate + IMP → Phosphate + GDP + 2 H+ + Adenylosuccinate  (cytosol)
   Genes: MMHOAN_06070

17. N6-(1,2-dicarboxyethyl)AMP AMP-lyase (fumarate-forming) (rxn00800_c0), EC 4.3.2.2
   Adenylosuccinate ⇌ AMP + Fumarate  (cytosol)
   Genes: MMHOAN_09870 or MMHOAN_09870

18. 1-(5'-Phosphoribosyl)-5-amino-4-(N-succinocarboxamide)-imidazole AMP-lyase (rxn03136_c0), EC 4.3.2.2
   SAICAR ⇌ H+ + Fumarate + AICAR  (cytosol)
   Genes: MMHOAN_09870

19. 10-Formyltetrahydrofolate:5'-phosphoribosyl-5-amino-4-imidazolecarboxamide formyltransferase (rxn03137_c0), EC 2.1.2.3
   10-Formyltetrahydrofolate + AICAR ⇌ Tetrahydrofolate + FAICAR  (cytosol)
   Genes: MMHOAN_02195

20. 10-Formyltetrahydrofolate:5'-phosphoribosylglycinamide formyltransferase (rxn03004_c0), EC 2.1.2.2
   10-Formyltetrahydrofolate + GAR ⇌ H+ + Tetrahydrofolate + N-Formyl-GAR  (cytosol)
   Genes: MMHOAN_11925

21. 5'-Phosphoribosylformylglycinamide:L-glutamine amido-ligase (ADP-forming) (rxn03084_c0), EC 6.3.5.3
   H2O + ATP + L-Glutamine + N-Formyl-GAR → ADP + Phosphate + L-Glutamate + H+ + 5'-Phosphoribosylformylglycinamidine  (cytosol)
   Genes: MMHOAN_05905 and MMHOAN_05905

22. 2-(Formamido)-N1-(5-phosphoribosyl)acetamidine cyclo-ligase (ADP-forming) (rxn02937_c0), EC 6.3.3.1
   ATP + 5'-Phosphoribosylformylglycinamidine → ADP + Phosphate + H+ + AIR  (cytosol)
   Genes: MMHOAN_11930

23. IMP 1,2-hydrolase (decyclizing) (rxn00832_c0), EC 2.1.2.3, 3.5.4.10
   H2O + IMP ⇌ FAICAR  (cytosol)
   Genes: MMHOAN_02190

24. Deoxyinosine:orthophosphate ribosyltransferase (rxn01985_c0), EC 2.4.2.1, 2.4.2.4
   Phosphate + Deoxyinosine ⇌ HYXN + deoxyribose-1-phosphate  (cytosol)
   Genes: MMHOAN_11875

25. Deoxyadenosine:orthophosphate ribosyltransferase (rxn01859_c0), EC 2.4.2.1
   Phosphate + Deoxyadenosine ⇌ Adenine + deoxyribose-1-phosphate  (cytosol)
   Genes: MMHOAN_11875

26. Adenine aminohydrolase (rxn00926_c0), EC 3.5.4.2
   H2O + H+ + Adenine → NH3 + HYXN  (cytosol)
   Genes: MMHOAN_10870 or MMHOAN_10875

27. Adenosine:phosphate alpha-D-ribosyltransferase (rxn01138_c0), EC 2.4.2.1
   Phosphate + Adenosine ⇌ Adenine + Ribose 1-phosphate  (cytosol)
   Genes: MMHOAN_11875

28. guanosine-3',5'-bis(diphosphate) 3'-diphosphohydrolase (rxn00242_c0), EC 3.1.7.2
   H2O + Guanosine 3',5'-bis(diphosphate) → PPi + GDP  (cytosol)
   Genes: MMHOAN_10735

29. Inosine 5'-triphosphate pyrophosphohydrolase (rxn00514_c0), EC 3.6.1.-, 3.6.1.19, 3.6.1.8
   H2O + ITP → PPi + 2 H+ + IMP  (cytosol)
   Genes: MMHOAN_12220

30. ATP:AMP phosphotransferase (rxn00097_c0), EC 2.7.4.3
   ATP + AMP + H+ ⇌ 2 ADP  (cytosol)
   Genes: MMHOAN_12455

31. 2'-Deoxyguanosine 5'-triphosphate:oxydized-thioredoxin 2'-oxidoreductase (rxn05234_c0), EC 1.17.4.2
   GTP + trdrd → H2O + dGTP + trdox  (cytosol)
   Genes: MMHOAN_01100 or MMHOAN_06135

32. dGTP:pyruvate 2-O-phosphotransferase (rxn01354_c0), EC 2.7.1.40
   Pyruvate + dGTP ⇌ Phosphoenolpyruvate + H+ + dGDP  (cytosol)
   Genes: MMHOAN_06485

33. dATP:pyruvate 2-O-phosphotransferase (rxn00840_c0), EC 2.7.1.40
   Pyruvate + dATP ⇌ Phosphoenolpyruvate + H+ + dADP  (cytosol)
   Genes: MMHOAN_06485

34. ATP:dAMP phosphotransferase (rxn01127_c0), EC 2.7.4.11, 2.7.4.3
   ATP + H+ + dAMP ⇌ ADP + dADP  (cytosol)
   Genes: MMHOAN_12455

35. ATP:(d)GMP phosphotransferase (rxn01509_c0), EC 2.7.4.12, 2.7.4.8
   ATP + H+ + dGMP ⇌ ADP + dGDP  (cytosol)
   Genes: MMHOAN_00145 or MMHOAN_07270

36. dGTP triphosphohydrolase (rxn01352_c0), EC 3.1.5.1
   H2O + dGTP ⇌ Deoxyguanosine + Triphosphate  (cytosol)
   Genes: MMHOAN_01130

37. 5-phosphoribosylamine:diphosphate phospho-alpha-D-ribosyltransferase (glutamate-amidating) (rxn00790_c0), EC 2.4.2.14
   H2O + L-Glutamine + PRPP → PPi + L-Glutamate + H+ + 5-Phosphoribosylamine  (cytosol)
   Genes: MMHOAN_09875

38. 5-Phospho-D-ribosylamine:glycine ligase (ADP-forming) (rxn02895_c0), EC 6.3.4.13
   ATP + Glycine + 5-Phosphoribosylamine → ADP + Phosphate + H+ + GAR  (cytosol)
   Genes: MMHOAN_11920

39. 5-carboxyamino-1-(5-phospho-D-ribosyl)imidazole carboxymutase (rxn05115_c0), EC 5.4.99.18
   5-phosphoribosyl-5-carboxyaminoimidazole ⇌ 5'-Phosphoribosyl-4-carboxy-5-aminoimidazole  (cytosol)
   Genes: MMHOAN_11935

40. 1-(5-Phosphoribosyl)-5-amino-4-carboxyimidazole:L-aspartate ligase (ADP-forming) (rxn03147_c0), EC 6.3.2.6
   ATP + L-Aspartate + 5'-Phosphoribosyl-4-carboxy-5-aminoimidazole → ADP + Phosphate + H+ + SAICAR  (cytosol)
   Genes: MMHOAN_09880

41. ADPribose ribophosphohydrolase (rxn00775_c0), EC 3.6.1.-, 3.6.1.13, 3.6.1.21
   H2O + ADPribose → AMP + 2 H+ + ribose-5-phosphate  (cytosol)
   Genes: MMHOAN_06040 or MMHOAN_09715

42. 2'-Deoxyadenosine 5'-diphosphate:oxidized-thioredoxin 2'-oxidoreductase (rxn05231_c0), EC 1.17.4.1
   ADP + trdrd → H2O + dADP + trdox  (cytosol)
   Genes: MMHOAN_12265 or MMHOAN_12260

43. GTP:pyruvate 2-O-phosphotransferase (rxn00304_c0), EC 2.7.1.40
   Pyruvate + GTP → GDP + Phosphoenolpyruvate + H+  (cytosol)
   Genes: MMHOAN_06485

44. ATP:GTP 3'-diphosphotransferase (rxn00303_c0), EC 2.7.6.5
   ATP + GTP → AMP + 2 H+ + Guanosine 5'-triphosphate,3'-diphosphate  (cytosol)
   Genes: MMHOAN_10735 or MMHOAN_02685 or MMHOAN_02830 or MMHOAN_10735 or MMHOAN_11650

45. ATP diphosphate-lyase (cyclizing; 3',5'-cyclic-AMP-forming) (rxn00065_c0), EC 4.6.1.1
   ATP → PPi + H+ + cAMP  (cytosol)
   Genes: MMHOAN_01705 or MMHOAN_04185 or MMHOAN_04780 or MMHOAN_01705 or MMHOAN_04185 or MMHOAN_04780

46. GTP phosphohydrolase (vesicle-releasing) (rxn00241_c0), EC 3.6.1.15, 3.6.1.5, 3.6.5.1
   H2O + GTP → Phosphate + GDP + H+  (cytosol)
   Genes: MMHOAN_11055

47. 2'-Deoxyguanosine 5'-diphosphate:oxidized-thioredoxin 2'-oxidoreductase (rxn05233_c0), EC 1.17.4.1
   GDP + trdrd → H2O + dGDP + trdox  (cytosol)
   Genes: MMHOAN_01860 or MMHOAN_11800 or (MMHOAN_12265 and MMHOAN_12260)

48. ATP:carbamate phosphotransferase (rxn00114_c0), EC 2.7.2.2
   ATP + CO2 + NH3 ⇌ ADP + 2 H+ + Carbamoylphosphate  (cytosol)
   Genes: MMHOAN_01985 or MMHOAN_03845

49. 2'-Deoxyinosine-5'-triphosphate pyrophosphohydrolase (rxn02518_c0), EC 3.6.1.-, 3.6.1.19
   H2O + dITP → PPi + 2 H+ + dIMP  (cytosol)
   Genes: MMHOAN_12220

50. Deoxyadenosine aminohydrolase (rxn01858_c0), EC 3.5.4.4
   H2O + H+ + Deoxyadenosine → NH3 + Deoxyinosine  (cytosol)
   Genes: MMHOAN_11865

51. Adenosine aminohydrolase (rxn01137_c0), EC 3.5.4.4
   H2O + H+ + Adenosine → NH3 + Inosine  (cytosol)
   Genes: MMHOAN_11865

52. 2'-Deoxyadenosine 5'-triphosphate:oxydized-thioredoxin 2'-oxidoreductase (rxn05232_c0), EC 1.17.4.2
   ATP + trdrd → H2O + dATP + trdox  (cytosol)
   Genes: MMHOAN_01100 or MMHOAN_06135

53. rxn04457 (rxn04457_c0)
   5-Hydroxy-2-oxo-4-ureido-2,5-dihydro-1H-imidazole-5-carboxylate → CO2 + (R)-Allantoin  (cytosol)

54. ATP hydrolysis (rxn00062_c0), EC 3.6.1.15, 3.6.1.3, 3.6.1.5
   ATP + H2O → ADP + Phosphate + H+  (cytosol)

55. 3'-phosphoadenylyl-sulfate sulfohydrolase (rxn00359_c0), EC 3.6.1.9, 3.6.2.2
   H2O + 3-phosphoadenylylsulfate → Sulfate + Adenosine 3-5-bisphosphate + 2 H+  (cytosol)

56. AMP phosphoribohydrolase (rxn00131_c0), EC 3.2.2.4
   H2O + AMP → ribose-5-phosphate + Adenine  (cytosol)

57. ATP:GDP phosphotransferase (rxn00237_c0), EC 2.7.4.6
   ATP + GDP → ADP + GTP  (cytosol)

58. ATP:deoxyadenosine 5'-phosphotransferase (rxn01508_c0), EC 2.7.1.76
   ATP + Deoxyadenosine → ADP + H+ + dAMP  (cytosol)

Genes: MMHOAN_14485, MMHOAN_11875, MMHOAN_09870, MMHOAN_04400, MMHOAN_04405, MMHOAN_03895, MMHOAN_04395, MMHOAN_12220, MMHOAN_10735, MMHOAN_12455, MMHOAN_10870, MMHOAN_10875, MMHOAN_06485, MMHOAN_13645, MMHOAN_01100, MMHOAN_06135, MMHOAN_09875, MMHOAN_06070, MMHOAN_01130, MMHOAN_00145, MMHOAN_07270, MMHOAN_09880, MMHOAN_00970, MMHOAN_02190, MMHOAN_11935, MMHOAN_06040, MMHOAN_09715, MMHOAN_11920, MMHOAN_12265, MMHOAN_12260, MMHOAN_02685, MMHOAN_02830, MMHOAN_11650, MMHOAN_01705, MMHOAN_04185, MMHOAN_04780, MMHOAN_11930, MMHOAN_02195, MMHOAN_03605, MMHOAN_11055, MMHOAN_05905, MMHOAN_01860, MMHOAN_11800, MMHOAN_01985, MMHOAN_03845, MMHOAN_04390, MMHOAN_06775, MMHOAN_06780, MMHOAN_11925, MMHOAN_11865